One subsystem of AGORA2 Staphylococcus aureus subsp aureus VRS9, a genome-scale metabolic model of Staphylococcus aureus subsp aureus VRS9, version 2.01: 22 reactions and 27 genes.

1. aldehyde dehydrogenase (aminoacetaldehyde, nad[c]), EC 1.2.1.3
   Aminoacetaldehyde + H2O + NAD+ <-> Glycine + 2 H+ + NADH  (cytosol)
   Genes: MQQ_RS14980 or MQQ_RS15850
   MetaNetX MNXR27865

2. acetoin dehydrogenase, EC 1.1.1.5
   (R)-Acetoin + NAD+ -> Diacetyl + H+ + NADH  (cytosol)
   Genes: MQQ_RS06105
   MetaNetX MNXR15024

3. 2-Oxogluterate synthase, EC 1.2.4.2, 1.8.1.4, 2.3.1.61
   CO2 + NADH + Succinyl-CoA -> 2-Oxoglutarate + CoA + NAD+  (cytosol)
   Genes: MQQ_RS12020 or MQQ_RS12015
   MetaNetX MNXR595

4. alcohol dehydrogenase (glycerol), EC 1.1.1.1
   D-Glyceraldehyde + H+ + NADH <-> Glycerol + NAD+  (cytosol)
   Genes: MQQ_RS06215 or MQQ_RS08395
   MetaNetX MNXR68334

5. Dihydroxyacetone phosphotransferase, EC 2.7.1.121
   glycerone + Phosphoenolpyruvate -> Dihydroxyacetone phosphate + Pyruvate  (cytosol)
   Genes: MQQ_RS08620 or MQQ_RS08620 or MQQ_RS08615 or MQQ_RS08610
   MetaNetX MNXR1539

6. D-Lactate Dehydrogenase, EC 1.1.1.28
   D-lactate + NAD+ <-> H+ + NADH + Pyruvate  (cytosol)
   Genes: MQQ_RS19010 or MQQ_RS17800 or MQQ_RS17980
   Rhea 16372; KEGG R00704; MetaNetX MNXR101037

7. pyruvate formate lyase, EC 2.3.1.54
   CoA + Pyruvate -> Acetyl-CoA + Formate  (cytosol)
   Genes: MQQ_RS06580 or MQQ_RS06585
   MetaNetX MNXR4175

8. acetaldehyde dehydrogenase (acetylating), EC 1.2.1.10
   Acetaldehyde + CoA + NAD+ <-> Acetyl-CoA + H+ + NADH  (cytosol)
   Genes: MQQ_RS06215
   MetaNetX MNXR353

9. Acetyl-CoA:carbon-dioxide ligase (ADP-forming), EC 6.4.1.2
   Acetyl-CoA + Carboxybiotin-carboxyl-carrier protein -> Holocarboxylase (biotin covalent bound to Lys residue of apoC) + Malonyl-CoA  (cytosol)
   Genes: MQQ_RS13740 and MQQ_RS13735
   MetaNetX MNXR48676

10. phosphotransacetylase, EC 2.3.1.8
   Acetyl-CoA + phosphate <-> Acetyl phosphate + CoA  (cytosol)
   Genes: MQQ_RS08305
   MetaNetX MNXR4502

11. acetate kinase, EC 2.7.2.1
   Acetate + ATP <-> Acetyl phosphate + ADP  (cytosol)
   Genes: MQQ_RS13790
   MetaNetX MNXR390

12. acylphosphatase (2), EC 3.6.1.7
   Acetyl phosphate + H2O -> Acetate + H+ + phosphate  (cytosol)
   Genes: MQQ_RS11975
   MetaNetX MNXR461

13. pyruvate oxidase, EC 1.2.2.2
   H2O + Pyruvate + Ubiquinone-8 -> Acetate + CO2 + Ubiquinol-8  (cytosol)
   Genes: MQQ_RS17880 or MQQ_RS17880
   MetaNetX MNXR55841

14. pyruvate decarboxylase, EC 4.1.1.1
   H+ + Pyruvate -> Acetaldehyde + CO2  (cytosol)
   Genes: MQQ_RS06405
   MetaNetX MNXR4550

15. Hydroxyacylglutathione Hydrolase, EC 3.1.2.6
   H2O + (R)-S-lactoylglutathionate(1-) -> Reduced glutathione + H+ + D-lactate  (cytosol)
   Genes: MQQ_RS12995
   Rhea 25248; KEGG R01736; MetaNetX MNXR100353

16. D-Lactate dehydrogenase irreversible, EC 1.1.2.4, 1.1.2.5
   2 Ferricytochrome c + D-lactate -> 2 Ferrocytochrome C + 2 H+ + Pyruvate  (cytosol)
   Genes: MQQ_RS17980 or MQQ_RS17800 or MQQ_RS19010
   MetaNetX MNXR68632

17. D-lactate dehydrogenase, EC 1.1.2.4
   D-lactate + Ubiquinone-8 -> Pyruvate + Ubiquinol-8  (cytosol)
   Genes: MQQ_RS17800 or MQQ_RS19010 or MQQ_RS17980
   MetaNetX MNXR69308

18. Lactaldehyde Dehydrogenase, EC 1.2.1.22
   H2O + (S)-lactaldehyde + NAD+ -> 2 H+ + L-lactate + NADH  (cytosol)
   Genes: MQQ_RS06310
   Rhea 14280; KEGG R01446; MetaNetX MNXR101018

19. L-Lactate dehydrogenase, irreversible
   2 Ferricytochrome c + L-lactate -> 2 Ferrocytochrome C + 2 H+ + Pyruvate  (cytosol)
   Genes: MQQ_RS06655 or MQQ_RS18190

20. L-Lactate dehydrogenase (ubiquinone), EC 1.1.2.3
   L-lactate + Ubiquinone-8 -> Pyruvate + Ubiquinol-8  (cytosol)
   Genes: MQQ_RS06655 or MQQ_RS18190
   MetaNetX MNXR55668

21. L-Lactate dehydrogenase (menaquinone), EC 1.1.2.3
   L-lactate + Menaquinone 8 -> Menaquinol 8 + Pyruvate  (cytosol)
   Genes: MQQ_RS06655 or MQQ_RS18190
   MetaNetX MNXR69304

22. Malic Enzyme (NADP), EC 1.1.1.40
   L-malate + NADP+ -> CO2 + NADPH + Pyruvate  (cytosol)
   Genes: MQQ_RS13745
   Rhea 18256; KEGG R00216; MetaNetX MNXR101443

Subsystem: Pyruvate metabolism